One subsystem of AGORA2 Escherichia coli 2780750, a genome-scale metabolic model of Escherichia coli 2780750, version 2.01: 6 reactions and 7 genes.

reaction | equation | compartment | EC | gene rule | PMID
CMP-N-acetylneuraminate:alpha-N-acetylneuraminyl-2,3-beta-D-galactoside alpha-2,8-N-acetylneuraminyltransferase | CMP-N-acetyl-beta-neuraminate(2-) + alpha-N-acetylneuraminosyl-(2->3)-beta-D-galactosyl-(1->4)-beta-D-glucosylceramide(1-) ⇌ CMP + GD3 + H+ | cytosol | - | EC2780750_RS02820 or WP_000347235.1 | -
CMP-N-acetylneuraminate:alpha-N-acetylneuraminyl-2,3-beta-D-galactoside alpha-2,8-N-acetylneuraminyltransferase | alpha-N-Acetylneuraminyl-2,3-beta-D-galactosyl-R + CMP-N-acetyl-beta-neuraminate(2-) ⇌ alpha-N-Acetylneuraminyl-2,8-alpha-N-acetylneuraminyl-2,3-beta-D- galactosyl-R + CMP + H+ | cytosol | - | WP_000347235.1 or EC2780750_RS02820 | -
Acylneuraminyl hydrolase | N-acetylneuraminate + GT1b ⇌ GQ1 + H2O | cytosol | - | WP_000871517.1 | -
Acylneuraminyl hydrolase | N-acetylneuraminate + D-galactosyl-N-acylsphingosine + H+ ⇌ N-Acetylneuraminyl-Galactosylceramide + H2O | cytosol | - | WP_000871517.1 | -
D-Galactosyl-N-acetyl-D-galactosaminyl-(N-acetylneuraminyl)-D- galactosyl-D-glucosylceramide galactohydrolase | ganglioside GM1 + H2O ⇌ N-Acetyl-D-galactosaminyl-1,4-beta-N-acetylneuraminyl-2,3-alpha-D- galactosyl-1,4-beta-D-glucosylceramide + D-Galactose | cytosol | - | WP_001724497.1 or EC2780750_RS02455 | -
UDP-alpha-D-galactose:D-galactosyl-(1->4)-beta-D-glucosyl-R 3-beta-galactosyltransferase | D-Galactosyl-1,4-beta-D-glucosyl-R + UDP-D-galactose(2-) ⇌ D-Galactosyl-1,3-beta-D-galactosyl-1,4-beta-D-glucosyl-R + H+ + UDP | cytosol | - | WP_000139659.1 or EC2780750_RS01445 | -

Genes: EC2780750_RS02820, WP_000347235.1, WP_000871517.1, WP_001724497.1, EC2780750_RS02455, WP_000139659.1, EC2780750_RS01445

Subsystem: N-glycan degradation